Phospholipid Biosynthesis CL(14:1(9Z)/14:1(9Z)/16:1(11Z)/20:1(11Z)) (PW759877)

Organism: Escherichia coli
Category: Metabolic

Summary:
Phospholipids are membrane components in E. coli. The major phospholipids of E. coli are phosphatidylethanolamine, phosphatidylglycerol and cardiolipin. All phospholipids contain sn-glycerol-3-phosphate esterified with fatty acids at the sn-1 and sn-2 positions. The reaction starts from a glycerone phosphate (dihydroxyacetone phosphate) produced in glycolysis. The glycerone phosphate is transformed to a sn-glycerol 3-phosphate (glycerol 3 phosphate) by NADPH driven glycerol-3-phosphate dehydrogenase. Sn-glycerol 3-phosphate is transformed to a 1-acyl-sn-glycerol 3-phosphate(1-oleyl-2-lyso-phosphatidate , 1-palmitoylglycerol 3-phosphate , 1-stearoyl-sn-glycerol 3-phosphate). This can be achieve by a sn-glycerol-3-phosphate 1-0-acyltransferase that interacts either with a long-chain acyl-CoA or with an acyl-[acp]. The 1-acyl-sn-glycerol 3-phosphate is transformed into a 1,2-diacyl-sn-glycerol 3-phosphate through a 1-acylglycerol-3-phosphate O-acyltransferase. This compound is then converted into a CPD-diacylglycerol through a CTP (phosphatidate cytididyltransferase. CPD-diacylglycerol can be transformed either to a L-1-phosphatidylserine or a L-1-phosphatidylglycerol-phosphate through a phosphatidylserine synthase or a phosphatidylglycerophosphate synthase respectively. The L-1-phosphatidylserine transforms into L-1-phosphatidylethanolamine through a phosphatidylserine decarboxylase, o the other hand L-1-phosphatidylglycerol-phosphate gets transformed into a L-1-phosphatidyl-glycerol through a phosphatidylglycerophosphatase. These 2 products combines produce a cardiolipin and a ethanolamine. The L-1 phosphatidyl-glycerol can also interact with cardiolipin synthase resulting in a glycerol and a cardiolipin.

References:
PMID 26443744